blankName (QuantitativeBiology/ai-hackathon-humangem): Transport reactions (part 5 of 20)
Organism: Homo sapiens
4157 reactions and 563 genes.

646. MAR05015
   (R)-3-hydroxybutanoate [mitochondria] + H+ [inner mitochondria] => (R)-3-hydroxybutanoate [cytosol] + H+ [mitochondria]

647. MAR08075
   2-hydroxybutyrate [extracellular] + H+ [extracellular] => 2-hydroxybutyrate [cytosol] + H+ [cytosol]
   Genes: SLC16A7 or SLC16A3 or SLC16A1

648. MAR06533
   2 chloride [extracellular] + hydroxide [cytosol] => 2 chloride [cytosol] + hydroxide [extracellular]
   Genes: SLC26A6

649. MAR07682
   5-formyl-THF [cytosol] + hydroxide [extracellular] <=> 5-formyl-THF [extracellular] + hydroxide [cytosol]
   Genes: SLC19A1
   Evidence: PMID 9602167

650. 5-Formyltetrahydrofolate Transport via Anion Antiport (MAR00050)
   5-formyl-THF [extracellular] + H2O [cytosol] <=> 5-formyl-THF [cytosol] + H2O [extracellular]
   Genes: SLC19A1
   Evidence: PMID 11375437, 14770311

651. MAR07683
   5-methyl-THF [cytosol] + hydroxide [extracellular] <=> 5-methyl-THF [extracellular] + hydroxide [cytosol]
   Genes: SLC19A1
   Evidence: PMID 9602167

652. MAR03916
   5-methyl-THF [cytosol] <=> 5-methyl-THF [extracellular]
   Genes: FOLR1 or FOLR3

653. 5-Methyltetrahydrofolate Transport via Anion Antiport (MAR00053)
   5-methyl-THF [extracellular] + H2O [cytosol] <=> 5-methyl-THF [cytosol] + H2O [extracellular]
   Genes: SLC19A1
   Evidence: PMID 11375437, 14770311

654. MAR07685
   hydroxide [extracellular] + THF [cytosol] <=> hydroxide [cytosol] + THF [extracellular]
   Genes: SLC19A1
   Evidence: PMID 9602167

655. MAR07686
   hydroxide [cytosol] + thiamin-P [extracellular] <=> hydroxide [extracellular] + thiamin-P [cytosol]
   Genes: SLC19A1
   Evidence: PMID 9602167

656. MAR07687
   3 hydroxide [extracellular] + thiamin-PPP [cytosol] => 3 hydroxide [cytosol] + thiamin-PPP [extracellular]
   Genes: SLC19A1
   Evidence: PMID 9602167

657. Hydroxyprogesterone Transport, Antiport (MAR11647)
   20alpha-hydroxy-4-pregnen-3-one [extracellular] + hydroxide [cytosol] <=> 20alpha-hydroxy-4-pregnen-3-one [cytosol] + hydroxide [extracellular]
   Genes: SLC19A1
   Evidence: PMID 17687501

658. MAR07977
   20alpha-hydroxy-4-pregnen-3-one [cytosol] <=> 20alpha-hydroxy-4-pregnen-3-one [extracellular]

659. Hydroxyprogesterone Transport, Active (MAR11573)
   20alpha-hydroxy-4-pregnen-3-one [extracellular] + ATP [cytosol] + H2O [cytosol] + Na+ [extracellular] => 20alpha-hydroxy-4-pregnen-3-one [cytosol] + ADP [cytosol] + H+ [cytosol] + Na+ [cytosol] + Pi [cytosol]
   Evidence: PMID 14980004

660. Transport of Trans-4-Coumarate, Extracellular (MAR11756)
   4-coumarate [cytosol] + hydroxide [extracellular] <=> hydroxide [cytosol] + 4-coumarate [extracellular]
   Genes: SLC22A11
   Evidence: PMID 21538853, 17229912

661. Transport by Rfc into Extracellular Space (MAR11805)
   hydroxide [cytosol] + 5,10-methylene-THF [extracellular] <=> 5,10-methylene-THF [cytosol] + hydroxide [extracellular]
   Genes: SLC19A1
   Evidence: PMID 12852262

662. MAR03950
   5,10-methylene-THF [cytosol] <=> 5,10-methylene-THF [mitochondria]

663. Transport by ABCa11 into Extracellular Space (MAR11809)
   5,10-methylene-THF [cytosol] + ATP [cytosol] + H2O [cytosol] => ADP [cytosol] + H+ [cytosol] + Pi [cytosol] + 5,10-methylene-THF [extracellular]
   Genes: ABCB4 or ABCC2 or ABCC1 or ABCC5 or ABCG2 or ABCC11 or ABCC4
   Evidence: PMID 21568705

664. Transport by Pcet into Extracellular Space (MAR11787)
   H+ [extracellular] + 5,10-methylene-THF [extracellular] => 5,10-methylene-THF [cytosol] + H+ [cytosol]
   Genes: SLC46A1
   Evidence: PMID 24653705, 23609145

665. Transport by Folr into Extracellular Space (MAR11800), EC 3.6.3.44
   5,10-methylene-THF [extracellular] => 5,10-methylene-THF [cytosol]
   Genes: FOLR1 or FOLR3 or FOLR2
   Evidence: PMID 21568705

666. Thiamine Monophosphate Transport in via Anion Antiport (MAR01782)
   H2O [cytosol] + thiamin-P [extracellular] <=> H2O [extracellular] + thiamin-P [cytosol]
   Genes: SLC19A1
   Evidence: PMID 10542220, 14770311

667. Thiamine Monophosphate Transport (Passive - Red Blood Cell) (MAR11319)
   thiamin-P [extracellular] <=> thiamin-P [cytosol]
   Evidence: PMID 21749716

668. Antiport of thiamine-diphosphate and thiamine-phosphate (MAR20181)
   thiamin-P [cytosol] + thiamin-PP [mitochondria] <=> thiamin-P [mitochondria] + thiamin-PP [cytosol]
   Genes: SLC25A19
   Evidence: PMID 17035501

669. Antiport of thiamine-phosphate and dATP (MAR20182)
   dATP [cytosol] + thiamin-P [mitochondria] <=> dATP [mitochondria] + thiamin-P [cytosol]
   Genes: SLC25A19
   Evidence: PMID 17035501

670. Antiport of thiamine-diphosphate and dATP (MAR20183)
   dATP [cytosol] + thiamin-PP [mitochondria] <=> dATP [mitochondria] + thiamin-PP [cytosol]
   Genes: SLC25A19
   Evidence: PMID 17035501

671. Tetrahydrofolate Transport via Anion Antiport (MAR01780)
   H2O [cytosol] + THF [extracellular] <=> H2O [extracellular] + THF [cytosol]
   Genes: SLC19A1
   Evidence: PMID 11375437, 14770311

672. MAR03952
   THF [cytosol] <=> THF [mitochondria]

673. MAR08134
   THF [cytosol] <=> THF [lysosome]

674. Bile Acid Intracellular Transport (MAR01731), EC 6.2.1.5
   taurocholate [extracellular] <=> taurocholate [cytosol]

675. Bile Acid Intracellular Transport (MAR01732), EC 3.2.1.26
   taurocholate [peroxisome] <=> taurocholate [cytosol]

676. MAR06272
   prostaglandin G2 [cytosol] <=> prostaglandin G2 [extracellular]
   Genes: SLC22A10
   Evidence: PMID 12883891, 12856180, 11023036, 1554704, 18021224, 4553030, 793184, 8725559, 8781017, 12739169

677. MAR01306
   prostaglandin G2 [cytosol] <=> prostaglandin G2 [endoplasmic reticulum]

678. MAR06271
   prostaglandin F2beta [cytosol] <=> prostaglandin F2beta [extracellular]
   Genes: SLC22A10
   Evidence: PMID 12883891, 12856180, 11023036, 1554704, 18021224, 4553030, 793184, 8725559, 8781017, 12739169

679. MAR06270
   prostaglandin F1alpha [cytosol] <=> prostaglandin F1alpha [extracellular]
   Genes: SLC22A10
   Evidence: PMID 12883891, 12856180, 11023036, 1554704, 18021224, 4553030, 793184, 8725559, 8781017, 12739169

680. Transport of Prostaglandin E3, Intracellular (MAR10139)
   prostaglandin E3 [nucleus] <=> prostaglandin E3 [cytosol]

681. MAR06267
   prostaglandin D3 [cytosol] <=> prostaglandin D3 [extracellular]
   Genes: SLC22A10
   Evidence: PMID 12883891, 12856180, 11023036, 1554704, 18021224, 4553030, 793184, 8725559, 8781017, 12739169

682. MAR06248
   estrone 3-sulfate [extracellular] => estrone 3-sulfate [cytosol]
   Genes: SLCO2B1
   Evidence: PMID 12883891, 12856180, 11023036, 1554704, 18021224, 4553030, 793184, 8725559, 8781017, 12739169

683. MAR07946
   estrone 3-sulfate [extracellular] + 2 Na+ [extracellular] => estrone 3-sulfate [cytosol] + 2 Na+ [cytosol]
   Genes: SLC10A1 or SLC10A2

684. Estrone-Sulphate Transport by ABCa8 (MAR09881)
   ATP [cytosol] + estrone 3-sulfate [extracellular] + H2O [cytosol] => ADP [cytosol] + estrone 3-sulfate [cytosol] + H+ [cytosol] + Pi [cytosol]
   Genes: ABCA8

685. MAR06526
   2 chloride [extracellular] + Na+ [extracellular] + NH4+ [extracellular] => 2 chloride [cytosol] + Na+ [cytosol] + NH4+ [cytosol]
   Genes: SLC12A2 or SLC12A1

686. MAR06527
   chloride [extracellular] + NH4+ [extracellular] => chloride [cytosol] + NH4+ [cytosol]
   Genes: SLC12A7 or SLC12A4 or SLC12A6

687. MAR08671
   chloride [extracellular] + 2 iodide [cytosol] => chloride [cytosol] + 2 iodide [extracellular]
   Genes: SLC26A4

688. MAR06989
   iodide [extracellular] + Na+ [extracellular] => iodide [cytosol] + Na+ [cytosol]
   Genes: SLC5A5

689. MAR07739
   iodide [cytosol] => iodide [extracellular]
   Genes: SLC5A8

690. MAR08924
   iodide [extracellular] + 2 Na+ [extracellular] => iodide [cytosol] + 2 Na+ [cytosol]
   Genes: SLC5A5

691. MAR06990
   iodide [cytosol] <=> iodide [endoplasmic reticulum]

692. MAR09591
   alanine [extracellular] + chloride [extracellular] + 2 Na+ [extracellular] => alanine [cytosol] + chloride [cytosol] + 2 Na+ [cytosol]
   Genes: SLC6A9 or SLC6A14

693. MAR05458
   alanine [cytosol] + glycine [extracellular] <=> alanine [extracellular] + glycine [cytosol]
   Genes: SLC7A5 or SLC7A10 or SLC3A2
   Evidence: PMID 14770309, 14770310

694. MAR05077
   alanine [extracellular] => alanine [cytosol]
   Genes: (SLC7A8 and SLC3A2) or SLC7A2 or SLC7A5 or SLC36A1 or SLC7A10 or SLC7A1 or SLC43A1 or SLC7A7 or SLC7A3 or SLC43A2
   Evidence: PMID 12930836, 16288981, 911815, 10049700, 10574970, 11389679, 11557028, 11564694, 12824232, 14574404

695. MAR05473
   alanine [cytosol] + glutamine [extracellular] <=> alanine [extracellular] + glutamine [cytosol]
   Genes: SLC7A5 or SLC7A10 or SLC3A2
   Evidence: PMID 14770309, 14770310

696. MAR05305
   alanine [extracellular] + Na+ [extracellular] => alanine [cytosol] + Na+ [cytosol]
   Genes: SLC7A2 or SLC6A15 or SLC1A5 or SLC38A1 or SLC1A4 or SLC38A2 or SLC38A4 or SLC7A1 or SLC7A3 or SLC6A19
   Evidence: PMID 12845534, 10823827, 11452978, 15632147

697. MAR05474
   alanine [cytosol] + serine [extracellular] <=> alanine [extracellular] + serine [cytosol]
   Genes: SLC7A5
   Evidence: PMID 14770309, 14770310

698. MAR05307
   alanine [extracellular] + H+ [cytosol] + 2 Na+ [extracellular] => alanine [cytosol] + H+ [extracellular] + 2 Na+ [cytosol]
   Genes: SLC38A5 or SLC38A3

699. MAR05475
   alanine [cytosol] + methionine [extracellular] <=> alanine [extracellular] + methionine [cytosol]
   Genes: SLC7A5
   Evidence: PMID 14770309, 14770310

700. MAR05476
   alanine [cytosol] + tryptophan [extracellular] <=> alanine [extracellular] + tryptophan [cytosol]
   Genes: SLC7A5
   Evidence: PMID 14770309, 14770310

701. MAR05477
   alanine [cytosol] + phenylalanine [extracellular] <=> alanine [extracellular] + phenylalanine [cytosol]
   Genes: SLC7A5
   Evidence: PMID 14770309, 14770310

702. MAR05478
   alanine [cytosol] + tyrosine [extracellular] <=> alanine [extracellular] + tyrosine [cytosol]
   Genes: SLC7A5
   Evidence: PMID 14770309, 14770310

703. MAR05479
   alanine [cytosol] + cysteine [extracellular] <=> alanine [extracellular] + cysteine [cytosol]
   Genes: SLC7A5
   Evidence: PMID 14770309, 14770310

704. MAR05480
   alanine [cytosol] + leucine [extracellular] <=> alanine [extracellular] + leucine [cytosol]
   Genes: SLC7A5
   Evidence: PMID 14770309, 14770310

705. MAR05481
   alanine [cytosol] + proline [extracellular] <=> alanine [extracellular] + proline [cytosol]
   Genes: SLC7A5
   Evidence: PMID 14770309, 14770310

706. MAR05482
   alanine [cytosol] + asparagine [extracellular] <=> alanine [extracellular] + asparagine [cytosol]
   Genes: SLC7A5
   Evidence: PMID 14770309, 14770310

707. MAR05483
   alanine [cytosol] + valine [extracellular] <=> alanine [extracellular] + valine [cytosol]
   Genes: SLC7A5
   Evidence: PMID 14770309, 14770310

708. MAR05484
   alanine [cytosol] + threonine [extracellular] <=> alanine [extracellular] + threonine [cytosol]
   Genes: SLC7A5
   Evidence: PMID 14770309, 14770310

709. MAR05485
   alanine [cytosol] + homoserine [extracellular] <=> alanine [extracellular] + homoserine [cytosol]
   Genes: SLC7A5
   Evidence: PMID 14770309, 14770310

710. MAR05486
   alanine [cytosol] + isoleucine [extracellular] <=> alanine [extracellular] + isoleucine [cytosol]
   Genes: SLC7A5
   Evidence: PMID 14770309, 14770310

711. MAR05602
   alanine [extracellular] + glycine [cytosol] + Na+ [extracellular] => alanine [cytosol] + glycine [extracellular] + Na+ [cytosol]
   Genes: SLC7A6 or SLC7A5
   Evidence: PMID 14770309, 14770310

712. MAR05587
   alanine [cytosol] + glycine [extracellular] + Na+ [extracellular] => alanine [extracellular] + glycine [cytosol] + Na+ [cytosol]
   Genes: SLC7A6 or SLC7A5
   Evidence: PMID 14770309, 14770310

713. MAR05603
   alanine [extracellular] + glutamine [cytosol] + Na+ [extracellular] => alanine [cytosol] + glutamine [extracellular] + Na+ [cytosol]
   Genes: SLC7A6 or SLC1A5
   Evidence: PMID 14770309, 14770310

714. MAR05618
   alanine [cytosol] + glutamine [extracellular] + Na+ [extracellular] => alanine [extracellular] + glutamine [cytosol] + Na+ [cytosol]
   Genes: SLC7A6 or SLC1A5
   Evidence: PMID 14770309, 14770310

715. MAR05604
   alanine [extracellular] + Na+ [extracellular] + serine [cytosol] => alanine [cytosol] + Na+ [cytosol] + serine [extracellular]
   Genes: SLC7A6 or SLC1A5 or SLC1A4
   Evidence: PMID 14770309, 14770310

716. MAR05633
   alanine [cytosol] + Na+ [extracellular] + serine [extracellular] => alanine [extracellular] + Na+ [cytosol] + serine [cytosol]
   Genes: SLC7A6 or SLC1A5 or SLC1A4
   Evidence: PMID 14770309, 14770310

717. MAR05605
   alanine [extracellular] + methionine [cytosol] + Na+ [extracellular] => alanine [cytosol] + methionine [extracellular] + Na+ [cytosol]
   Genes: SLC7A6 or SLC7A5
   Evidence: PMID 14770309, 14770310

718. MAR05648
   alanine [cytosol] + methionine [extracellular] + Na+ [extracellular] => alanine [extracellular] + methionine [cytosol] + Na+ [cytosol]
   Genes: SLC7A6 or SLC7A5
   Evidence: PMID 14770309, 14770310

719. MAR05606
   alanine [extracellular] + Na+ [extracellular] + tryptophan [cytosol] => alanine [cytosol] + Na+ [cytosol] + tryptophan [extracellular]
   Genes: SLC7A6 or SLC7A5
   Evidence: PMID 14770309, 14770310

720. MAR05663
   alanine [cytosol] + Na+ [extracellular] + tryptophan [extracellular] => alanine [extracellular] + Na+ [cytosol] + tryptophan [cytosol]
   Genes: SLC7A6 or SLC7A5
   Evidence: PMID 14770309, 14770310

721. MAR05607
   alanine [extracellular] + Na+ [extracellular] + phenylalanine [cytosol] => alanine [cytosol] + Na+ [cytosol] + phenylalanine [extracellular]
   Genes: SLC7A6 or SLC7A5
   Evidence: PMID 14770309, 14770310

722. MAR05678
   alanine [cytosol] + Na+ [extracellular] + phenylalanine [extracellular] => alanine [extracellular] + Na+ [cytosol] + phenylalanine [cytosol]
   Genes: SLC7A6
   Evidence: PMID 14770309, 14770310

723. MAR05608
   alanine [extracellular] + Na+ [extracellular] + tyrosine [cytosol] => alanine [cytosol] + Na+ [cytosol] + tyrosine [extracellular]
   Genes: SLC7A6 or SLC7A5
   Evidence: PMID 14770309, 14770310

724. MAR05693
   alanine [cytosol] + Na+ [extracellular] + tyrosine [extracellular] => alanine [extracellular] + Na+ [cytosol] + tyrosine [cytosol]
   Genes: SLC7A6
   Evidence: PMID 14770309, 14770310

725. MAR05609
   alanine [extracellular] + cysteine [cytosol] + Na+ [extracellular] => alanine [cytosol] + cysteine [extracellular] + Na+ [cytosol]
   Genes: SLC7A6 or SLC1A5 or SLC1A4
   Evidence: PMID 14770309, 14770310

726. MAR05708
   alanine [cytosol] + cysteine [extracellular] + Na+ [extracellular] => alanine [extracellular] + cysteine [cytosol] + Na+ [cytosol]
   Genes: SLC7A6 or SLC1A5 or SLC1A4
   Evidence: PMID 14770309, 14770310

727. MAR05610
   alanine [extracellular] + leucine [cytosol] + Na+ [extracellular] => alanine [cytosol] + leucine [extracellular] + Na+ [cytosol]
   Genes: SLC7A6 or SLC7A5
   Evidence: PMID 14770309, 14770310

728. MAR05723
   alanine [cytosol] + leucine [extracellular] + Na+ [extracellular] => alanine [extracellular] + leucine [cytosol] + Na+ [cytosol]
   Genes: SLC7A6
   Evidence: PMID 14770309, 14770310

729. MAR05611
   alanine [extracellular] + Na+ [extracellular] + proline [cytosol] => alanine [cytosol] + Na+ [cytosol] + proline [extracellular]
   Genes: SLC7A6 or SLC7A5
   Evidence: PMID 14770309, 14770310

730. MAR05738
   alanine [cytosol] + Na+ [extracellular] + proline [extracellular] => alanine [extracellular] + Na+ [cytosol] + proline [cytosol]
   Genes: SLC7A6
   Evidence: PMID 14770309, 14770310

731. MAR05612
   alanine [extracellular] + asparagine [cytosol] + Na+ [extracellular] => alanine [cytosol] + asparagine [extracellular] + Na+ [cytosol]
   Genes: SLC7A6 or SLC1A5
   Evidence: PMID 14770309, 14770310

732. MAR05753
   alanine [cytosol] + asparagine [extracellular] + Na+ [extracellular] => alanine [extracellular] + asparagine [cytosol] + Na+ [cytosol]
   Genes: SLC7A6 or SLC1A5
   Evidence: PMID 14770309, 14770310

733. MAR05613
   alanine [extracellular] + Na+ [extracellular] + valine [cytosol] => alanine [cytosol] + Na+ [cytosol] + valine [extracellular]
   Genes: SLC7A6 or SLC7A5
   Evidence: PMID 14770309, 14770310

734. MAR05768
   alanine [cytosol] + Na+ [extracellular] + valine [extracellular] => alanine [extracellular] + Na+ [cytosol] + valine [cytosol]
   Genes: SLC7A6
   Evidence: PMID 14770309, 14770310

735. MAR05614
   alanine [extracellular] + Na+ [extracellular] + threonine [cytosol] => alanine [cytosol] + Na+ [cytosol] + threonine [extracellular]
   Genes: SLC7A6 or SLC1A5 or SLC1A4
   Evidence: PMID 14770309, 14770310

736. MAR05783
   alanine [cytosol] + Na+ [extracellular] + threonine [extracellular] => alanine [extracellular] + Na+ [cytosol] + threonine [cytosol]
   Genes: SLC7A6 or SLC1A5 or SLC1A4
   Evidence: PMID 14770309, 14770310

737. MAR05615
   alanine [extracellular] + homoserine [cytosol] + Na+ [extracellular] => alanine [cytosol] + homoserine [extracellular] + Na+ [cytosol]
   Genes: SLC7A6 or SLC7A5
   Evidence: PMID 14770309, 14770310

738. MAR05798
   alanine [cytosol] + homoserine [extracellular] + Na+ [extracellular] => alanine [extracellular] + homoserine [cytosol] + Na+ [cytosol]
   Genes: SLC7A6
   Evidence: PMID 14770309, 14770310

739. MAR05616
   alanine [extracellular] + isoleucine [cytosol] + Na+ [extracellular] => alanine [cytosol] + isoleucine [extracellular] + Na+ [cytosol]
   Genes: SLC7A6 or SLC7A5
   Evidence: PMID 14770309, 14770310

740. MAR05813
   alanine [cytosol] + isoleucine [extracellular] + Na+ [extracellular] => alanine [extracellular] + isoleucine [cytosol] + Na+ [cytosol]
   Genes: SLC7A6
   Evidence: PMID 14770309, 14770310

741. MAR05832
   alanine [extracellular] + lysine [cytosol] + Na+ [extracellular] => alanine [cytosol] + lysine [extracellular] + Na+ [cytosol]
   Genes: SLC7A6
   Evidence: PMID 14770309, 14770310

742. MAR05908
   alanine [cytosol] + lysine [extracellular] => alanine [extracellular] + lysine [cytosol]
   Genes: SLC7A9 and SLC7A6 and SLC3A1
   Evidence: PMID 14770309, 14770310

743. MAR05833
   alanine [extracellular] + arginine [cytosol] + Na+ [extracellular] => alanine [cytosol] + arginine [extracellular] + Na+ [cytosol]
   Genes: SLC7A6
   Evidence: PMID 14770309, 14770310

744. MAR05924
   alanine [cytosol] + arginine [extracellular] => alanine [extracellular] + arginine [cytosol]
   Genes: SLC7A9 and SLC7A6 and SLC3A1
   Evidence: PMID 14770309, 14770310

745. MAR05834
   alanine [extracellular] + Na+ [extracellular] + ornithine [cytosol] => alanine [cytosol] + Na+ [cytosol] + ornithine [extracellular]
   Genes: SLC7A6
   Evidence: PMID 14770309, 14770310

746. MAR05940
   alanine [cytosol] + ornithine [extracellular] => alanine [extracellular] + ornithine [cytosol]
   Genes: SLC7A9 and SLC7A6 and SLC3A1
   Evidence: PMID 14770309, 14770310

747. MAR05835
   alanine [extracellular] + histidine [cytosol] + Na+ [extracellular] => alanine [cytosol] + histidine [extracellular] + Na+ [cytosol]
   Genes: SLC7A6
   Evidence: PMID 14770309, 14770310

748. MAR05956
   alanine [cytosol] + histidine [extracellular] => alanine [extracellular] + histidine [cytosol]
   Genes: SLC7A9 and SLC7A6 and SLC3A1
   Evidence: PMID 14770309, 14770310

749. MAR05836
   alanine [extracellular] + citrulline [cytosol] + Na+ [extracellular] => alanine [cytosol] + citrulline [extracellular] + Na+ [cytosol]
   Genes: SLC7A6
   Evidence: PMID 14770309, 14770310

750. MAR05972
   alanine [cytosol] + citrulline [extracellular] => alanine [extracellular] + citrulline [cytosol]
   Genes: SLC7A9 and SLC7A6 and SLC3A1
   Evidence: PMID 14770309, 14770310

751. MAR06372
   alanine [extracellular] + H+ [extracellular] => alanine [cytosol] + H+ [cytosol]
   Genes: SLC36A1 or SLC36A4 or SLC36A3 or SLC36A2
   Evidence: PMID 12748860

752. MAR05113
   alanine [cytosol] => alanine [mitochondria]
   Genes: SFXN1
   Evidence: PMID 30442778

753. MAR04790
   alanine [cytosol] <=> alanine [peroxisome]

754. L-Alanine Reversible Transport via Proton Symport, Lysosomal (MAR00066)
   alanine [lysosome] + H+ [lysosome] <=> alanine [cytosol] + H+ [cytosol]
   Genes: SLC36A1
   Evidence: PMID 11390972, 11959859

755. Transport of L-Cystine (L-Alanine antiport) by B0, +At Transporter (MAR06891)
   alanine [cytosol] + cystine [extracellular] => alanine [extracellular] + cystine [cytosol]
   Genes: SLC7A9 and SLC3A1
   Evidence: PMID 10958334, 19184091, 18195088, 11546643

756. MAR09605
   alanine [extracellular] + H+ [cytosol] + Na+ [extracellular] => alanine [cytosol] + H+ [extracellular] + Na+ [cytosol]
   Genes: SLC38A5

757. Transport of Alanine by Y+Lat1 Or Y+Lat2 with Symporter of H (MAR06863)
   alanine [extracellular] + arginine [cytosol] + H+ [extracellular] => alanine [cytosol] + arginine [extracellular] + H+ [cytosol]
   Genes: (SLC7A6 and SLC3A2) or (SLC7A7 and SLC3A2)
   Evidence: PMID 11546643, 18195088

758. MAR05068
   arginine [extracellular] => arginine [cytosol]
   Genes: SLC7A2 or SLC38A4 or SLC7A1 or SLC7A3
   Evidence: PMID 17466261, 7718542, 10049700, 10072483, 10391915, 10574970, 11004451, 11311135, 11389679, 11557028, 11564694, 11742812, 11827462, 12117417, 12824232, 14574404, 14770310, 7690540, 9751058, 9759917, 12883891, 16288981, 1904693, 4424190, 6432599, 9868191, 15465786, 16082501

759. MAR05578
   arginine [cytosol] + lysine [extracellular] <=> arginine [extracellular] + lysine [cytosol]
   Genes: SLC7A6 or SLC7A5 or SLC3A2
   Evidence: PMID 14770309, 14770310

760. MAR05582
   arginine [cytosol] + ornithine [extracellular] <=> arginine [extracellular] + ornithine [cytosol]
   Genes: SLC7A6 or SLC7A5
   Evidence: PMID 14770309, 14770310

761. MAR05583
   arginine [cytosol] + histidine [extracellular] <=> arginine [extracellular] + histidine [cytosol]
   Genes: SLC7A6 or SLC7A5
   Evidence: PMID 14770309, 14770310

762. MAR05584
   arginine [cytosol] + citrulline [extracellular] <=> arginine [extracellular] + citrulline [cytosol]
   Genes: SLC7A6 or SLC7A5
   Evidence: PMID 14770309, 14770310

763. MAR05923
   arginine [extracellular] + glycine [cytosol] => arginine [cytosol] + glycine [extracellular]
   Genes: SLC7A9 and SLC7A6 and SLC3A1
   Evidence: PMID 14770309, 14770310

764. MAR05828
   arginine [cytosol] + glycine [extracellular] + Na+ [extracellular] => arginine [extracellular] + glycine [cytosol] + Na+ [cytosol]
   Genes: SLC7A6
   Evidence: PMID 14770309, 14770310

765. MAR05925
   arginine [extracellular] + glutamine [cytosol] => arginine [cytosol] + glutamine [extracellular]
   Genes: SLC7A9 and SLC7A6 and SLC3A1
   Evidence: PMID 14770309, 14770310

766. MAR05838
   arginine [cytosol] + glutamine [extracellular] + Na+ [extracellular] => arginine [extracellular] + glutamine [cytosol] + Na+ [cytosol]
   Genes: SLC7A6
   Evidence: PMID 14770309, 14770310

767. MAR05926
   arginine [extracellular] + serine [cytosol] => arginine [cytosol] + serine [extracellular]
   Genes: SLC7A9 and SLC7A6 and SLC3A1
   Evidence: PMID 14770309, 14770310

768. MAR05843
   arginine [cytosol] + Na+ [extracellular] + serine [extracellular] => arginine [extracellular] + Na+ [cytosol] + serine [cytosol]
   Genes: SLC7A6
   Evidence: PMID 14770309, 14770310

769. MAR05927
   arginine [extracellular] + methionine [cytosol] => arginine [cytosol] + methionine [extracellular]
   Genes: SLC7A9 and SLC7A6 and SLC3A1
   Evidence: PMID 14770309, 14770310

770. MAR05848
   arginine [cytosol] + methionine [extracellular] + Na+ [extracellular] => arginine [extracellular] + methionine [cytosol] + Na+ [cytosol]
   Genes: SLC7A6
   Evidence: PMID 14770309, 14770310

771. MAR05928
   arginine [extracellular] + tryptophan [cytosol] => arginine [cytosol] + tryptophan [extracellular]
   Genes: SLC7A9 and SLC7A6 and SLC3A1
   Evidence: PMID 14770309, 14770310

772. MAR05853
   arginine [cytosol] + Na+ [extracellular] + tryptophan [extracellular] => arginine [extracellular] + Na+ [cytosol] + tryptophan [cytosol]
   Genes: SLC7A6
   Evidence: PMID 14770309, 14770310

773. MAR05929
   arginine [extracellular] + phenylalanine [cytosol] => arginine [cytosol] + phenylalanine [extracellular]
   Genes: SLC7A9 and SLC7A6 and SLC3A1
   Evidence: PMID 14770309, 14770310

774. MAR05858
   arginine [cytosol] + Na+ [extracellular] + phenylalanine [extracellular] => arginine [extracellular] + Na+ [cytosol] + phenylalanine [cytosol]
   Genes: SLC7A6
   Evidence: PMID 14770309, 14770310

775. MAR05930
   arginine [extracellular] + tyrosine [cytosol] => arginine [cytosol] + tyrosine [extracellular]
   Genes: SLC7A9 and SLC7A6 and SLC3A1
   Evidence: PMID 14770309, 14770310

776. MAR05863
   arginine [cytosol] + Na+ [extracellular] + tyrosine [extracellular] => arginine [extracellular] + Na+ [cytosol] + tyrosine [cytosol]
   Genes: SLC7A6
   Evidence: PMID 14770309, 14770310

777. MAR05931
   arginine [extracellular] + cysteine [cytosol] => arginine [cytosol] + cysteine [extracellular]
   Genes: SLC7A9 and SLC7A6 and SLC3A1
   Evidence: PMID 14770309, 14770310

778. MAR05868
   arginine [cytosol] + cysteine [extracellular] + Na+ [extracellular] => arginine [extracellular] + cysteine [cytosol] + Na+ [cytosol]
   Genes: SLC7A6
   Evidence: PMID 14770309, 14770310

779. MAR05932
   arginine [extracellular] + leucine [cytosol] => arginine [cytosol] + leucine [extracellular]
   Genes: SLC7A9 and SLC7A6 and SLC3A1
   Evidence: PMID 14770309, 14770310

780. MAR05873
   arginine [cytosol] + leucine [extracellular] + Na+ [extracellular] => arginine [extracellular] + leucine [cytosol] + Na+ [cytosol]
   Genes: SLC7A6 or SLC7A7 or SLC3A2
   Evidence: PMID 14770309, 14770310

781. MAR05933
   arginine [extracellular] + proline [cytosol] => arginine [cytosol] + proline [extracellular]
   Genes: SLC7A9 and SLC7A6 and SLC3A1
   Evidence: PMID 14770309, 14770310

782. MAR05878
   arginine [cytosol] + Na+ [extracellular] + proline [extracellular] => arginine [extracellular] + Na+ [cytosol] + proline [cytosol]
   Genes: SLC7A6
   Evidence: PMID 14770309, 14770310

783. MAR05934
   arginine [extracellular] + asparagine [cytosol] => arginine [cytosol] + asparagine [extracellular]
   Genes: SLC7A9 and SLC7A6 and SLC3A1
   Evidence: PMID 14770309, 14770310

784. MAR05883
   arginine [cytosol] + asparagine [extracellular] + Na+ [extracellular] => arginine [extracellular] + asparagine [cytosol] + Na+ [cytosol]
   Genes: SLC7A6
   Evidence: PMID 14770309, 14770310

785. MAR05935
   arginine [extracellular] + valine [cytosol] => arginine [cytosol] + valine [extracellular]
   Genes: SLC7A9 and SLC7A6 and SLC3A1
   Evidence: PMID 14770309, 14770310

786. MAR05888
   arginine [cytosol] + Na+ [extracellular] + valine [extracellular] => arginine [extracellular] + Na+ [cytosol] + valine [cytosol]
   Genes: SLC7A6
   Evidence: PMID 14770309, 14770310

787. MAR05936
   arginine [extracellular] + threonine [cytosol] => arginine [cytosol] + threonine [extracellular]
   Genes: SLC7A9 and SLC7A6 and SLC3A1
   Evidence: PMID 14770309, 14770310

788. MAR05893
   arginine [cytosol] + Na+ [extracellular] + threonine [extracellular] => arginine [extracellular] + Na+ [cytosol] + threonine [cytosol]
   Genes: SLC7A6
   Evidence: PMID 14770309, 14770310

789. MAR05937
   arginine [extracellular] + homoserine [cytosol] => arginine [cytosol] + homoserine [extracellular]
   Genes: SLC7A9 and SLC7A6 and SLC3A1
   Evidence: PMID 14770309, 14770310

790. MAR05898
   arginine [cytosol] + homoserine [extracellular] + Na+ [extracellular] => arginine [extracellular] + homoserine [cytosol] + Na+ [cytosol]
   Genes: SLC7A6
   Evidence: PMID 14770309, 14770310

791. MAR05938
   arginine [extracellular] + isoleucine [cytosol] => arginine [cytosol] + isoleucine [extracellular]
   Genes: SLC7A9 and SLC7A6 and SLC3A1
   Evidence: PMID 14770309, 14770310

792. MAR05903
   arginine [cytosol] + isoleucine [extracellular] + Na+ [extracellular] => arginine [extracellular] + isoleucine [cytosol] + Na+ [cytosol]
   Genes: SLC7A6
   Evidence: PMID 14770309, 14770310

793. MAR08629
   arginine [extracellular] + Na+ [extracellular] => arginine [cytosol] + Na+ [cytosol]

794. MAR06299
   arginine [cytosol] + lysine [mitochondria] + H+ [inner mitochondria] => arginine [mitochondria] + H+ [mitochondria] + lysine [cytosol]
   Genes: SLC25A2
   Evidence: PMID 14598172

795. MAR06300
   arginine [mitochondria] + lysine [cytosol] + H+ [inner mitochondria] => arginine [cytosol] + H+ [mitochondria] + lysine [mitochondria]
   Genes: SLC25A2
   Evidence: PMID 14598172

796. MAR06308
   arginine [cytosol] + ornithine [mitochondria] + H+ [inner mitochondria] => arginine [mitochondria] + H+ [mitochondria] + ornithine [cytosol]
   Genes: SLC25A15 or SLC25A2
   Evidence: PMID 14598172

797. MAR06307
   arginine [mitochondria] + ornithine [cytosol] + H+ [inner mitochondria] => arginine [cytosol] + H+ [mitochondria] + ornithine [mitochondria]
   Genes: SLC25A15 or SLC25A2
   Evidence: PMID 14598172

798. MAR06310
   arginine [cytosol] + histidine [mitochondria] + H+ [inner mitochondria] => arginine [mitochondria] + H+ [mitochondria] + histidine [cytosol]
   Genes: SLC25A2
   Evidence: PMID 14598172

799. MAR06309
   arginine [mitochondria] + H+ [cytosol] + histidine [cytosol] => arginine [cytosol] + H+ [mitochondria] + histidine [mitochondria]
   Genes: SLC25A2
   Evidence: PMID 14598172

800. MAR06312
   arginine [cytosol] + citrulline [mitochondria] + H+ [inner mitochondria] => arginine [mitochondria] + citrulline [cytosol] + H+ [mitochondria]
   Genes: SLC25A2
   Evidence: PMID 14598172

801. MAR06311
   arginine [mitochondria] + citrulline [cytosol] + H+ [cytosol] => arginine [cytosol] + citrulline [mitochondria] + H+ [mitochondria]
   Genes: SLC25A2
   Evidence: PMID 14598172

802. MAR06323
   arginine [cytosol] + H+ [inner mitochondria] => arginine [mitochondria] + H+ [mitochondria]
   Genes: SLC25A15 or SLC25A2
   Evidence: PMID 14598172, 18406340

803. Arginine Mitochondrial Transport via Ornithine Carrier (MAR00079), EC 4.3.2.1
   arginine [cytosol] + H+ [mitochondria] <=> arginine [mitochondria] + H+ [cytosol]
   Genes: SLC25A15 or SLC25A2
   Evidence: PMID 14598172, 8132483

804. Transport of Glutamine by Y+Lat1 Or Y+Lat2 with Symporter of H (MAR06897)
   arginine [cytosol] + glutamine [extracellular] + H+ [extracellular] => arginine [extracellular] + glutamine [cytosol] + H+ [cytosol]
   Genes: (SLC7A6 and SLC3A2) or (SLC7A7 and SLC3A2)
   Evidence: PMID 11546643, 18195088

805. MAR09592
   arginine [extracellular] + chloride [extracellular] + 2 Na+ [extracellular] => arginine [cytosol] + chloride [cytosol] + 2 Na+ [cytosol]
   Genes: SLC6A9 or SLC6A14

806. Transport of L-Histidine by Y+Lat1 Or Y+Lat2 Transporters (MAR07102)
   arginine [cytosol] + histidine [extracellular] + Na+ [extracellular] => arginine [extracellular] + histidine [cytosol] + Na+ [cytosol]
   Genes: (SLC7A6 and SLC3A2) or (SLC7A7 and SLC3A2)
   Evidence: PMID 11546643, 18195088

807. Arginine Transport by B0At3 (MAR09871)
   arginine [extracellular] + chloride [extracellular] + Na+ [extracellular] => arginine [cytosol] + chloride [cytosol] + Na+ [cytosol]
   Genes: CLTRN and SLC6A18

808. Transport of Histidine by Y+Lat1 Or Y+Lat2 with Symporter of H (MAR07105)
   arginine [cytosol] + H+ [extracellular] + histidine [extracellular] => arginine [extracellular] + H+ [cytosol] + histidine [cytosol]
   Genes: (SLC7A6 and SLC3A2) or (SLC7A7 and SLC3A2)
   Evidence: PMID 11546643, 18195088

809. Putrescine Export via Putrescine/Arginine Antiporter (MAR11804), EC 3.6.3.44
   arginine [extracellular] + putrescine [cytosol] => arginine [cytosol] + putrescine [extracellular]
   Genes: SLC7A7 and SLC3A2

810. Transport of Leucine by Y+Lat1 Or Y+Lat2 with Symporter of H (MAR07151)
   arginine [cytosol] + H+ [extracellular] + leucine [extracellular] => arginine [extracellular] + H+ [cytosol] + leucine [cytosol]
   Genes: (SLC7A6 and SLC3A2) or (SLC7A7 and SLC3A2)
   Evidence: PMID 11546643, 18195088

811. Transport by Y+Lat-2 into Extracellular Space (MAR11810)
   arginine [extracellular] + N1-acetylspermidine [cytosol] => arginine [cytosol] + N1-acetylspermidine [extracellular]
   Genes: SLC7A6 and SLC3A2
   Evidence: PMID 18660501

812. Transport of Methionine by Y+Lat1 Or Y+Lat2 with Symporter of H (MAR07153)
   arginine [cytosol] + H+ [extracellular] + methionine [extracellular] => arginine [extracellular] + H+ [cytosol] + methionine [cytosol]
   Genes: (SLC7A6 and SLC3A2) or (SLC7A7 and SLC3A2)
   Evidence: PMID 11546643, 18195088

813. MAR05073
   methionine [cytosol] => methionine [extracellular]
   Genes: (SLC7A8 and SLC3A2) or SLC7A2 or SLC7A5 or SLC36A1 or SLC7A1 or SLC43A1 or SLC7A7 or SLC7A3 or SLC43A2
   Evidence: PMID 12930836, 16288981, 911815, 10049700, 10574970, 11389679, 11557028, 11564694, 12824232, 14574404

814. MAR05324
   methionine [extracellular] + Na+ [extracellular] => methionine [cytosol] + Na+ [cytosol]
   Genes: SLC6A15 or SLC38A1 or SLC38A2 or SLC38A4 or SLC6A19 or SLC22A5
   Evidence: PMID 12845534

815. MAR05461
   glycine [cytosol] + methionine [extracellular] <=> glycine [extracellular] + methionine [cytosol]
   Genes: SLC7A5
   Evidence: PMID 14770309, 14770310

816. MAR05076
   glycine [extracellular] => glycine [cytosol]
   Genes: (SLC7A8 and SLC3A2) or SLC7A2 or SLC7A5 or SLC36A1 or SLC7A10 or SLC7A1 or SLC43A1 or SLC7A7 or SLC6A18 or SLC7A3 or SLC43A2
   Evidence: PMID 12930836, 16288981, 911815, 10049700, 10574970, 11389679, 11557028, 11564694, 12824232, 14574404

817. MAR05459
   glutamine [cytosol] + glycine [extracellular] <=> glutamine [extracellular] + glycine [cytosol]
   Genes: SLC7A5
   Evidence: PMID 14770309, 14770310

818. MAR05078
   glutamine [cytosol] <=> glutamine [extracellular]
   Genes: (SLC7A8 and SLC3A2) or SLC7A2 or SLC7A5 or SLC36A1 or SLC7A1 or SLC43A1 or SLC7A7 or SLC7A3 or SLC43A2
   Evidence: PMID 12930836, 16288981, 911815, 10049700, 10574970, 11389679, 11557028, 11564694, 12824232, 14574404

819. MAR05308
   glutamine [extracellular] + Na+ [extracellular] => glutamine [cytosol] + Na+ [cytosol]
   Genes: SLC6A15 or SLC1A5 or SLC38A1 or SLC38A2 or SLC38A4 or SLC6A19
   Evidence: PMID 12845534, 10823827, 11452978, 15632147

820. MAR05487
   glutamine [cytosol] + serine [extracellular] <=> glutamine [extracellular] + serine [cytosol]
   Genes: SLC7A5 or SLC7A10 or SLC3A2
   Evidence: PMID 14770309, 14770310

821. MAR05488
   glutamine [cytosol] + methionine [extracellular] <=> glutamine [extracellular] + methionine [cytosol]
   Genes: SLC7A5
   Evidence: PMID 14770309, 14770310

822. MAR05489
   glutamine [cytosol] + tryptophan [extracellular] <=> glutamine [extracellular] + tryptophan [cytosol]
   Genes: SLC7A5
   Evidence: PMID 14770309, 14770310

823. MAR05490
   glutamine [cytosol] + phenylalanine [extracellular] <=> glutamine [extracellular] + phenylalanine [cytosol]
   Genes: SLC7A5
   Evidence: PMID 14770309, 14770310

824. MAR05491
   glutamine [cytosol] + tyrosine [extracellular] <=> glutamine [extracellular] + tyrosine [cytosol]
   Genes: SLC7A5
   Evidence: PMID 14770309, 14770310

825. MAR05492
   cysteine [cytosol] + glutamine [extracellular] <=> cysteine [extracellular] + glutamine [cytosol]
   Genes: (SLC7A10 and SLC3A2) or (SLC7A5 and SLC3A2)
   Evidence: PMID 14770309, 14770310

826. MAR05084
   cysteine [extracellular] => cysteine [cytosol]
   Genes: (SLC7A8 and SLC3A2) or SLC7A2 or SLC7A5 or SLC36A1 or SLC7A10 or SLC7A1 or SLC43A1 or SLC7A7 or SLC7A3 or SLC43A2
   Evidence: PMID 12930836, 16288981, 911815, 10049700, 10574970, 11389679, 11557028, 11564694, 12824232, 14574404

827. MAR05465
   cysteine [cytosol] + glycine [extracellular] <=> cysteine [extracellular] + glycine [cytosol]
   Genes: (SLC7A8 and SLC3A2) or SLC7A5
   Evidence: PMID 14770309, 14770310

828. MAR05504
   cysteine [cytosol] + serine [extracellular] <=> cysteine [extracellular] + serine [cytosol]
   Genes: SLC7A5
   Evidence: PMID 14770309, 14770310

829. MAR05515
   cysteine [cytosol] + methionine [extracellular] <=> cysteine [extracellular] + methionine [cytosol]
   Genes: SLC7A5
   Evidence: PMID 14770309, 14770310

830. MAR05525
   cysteine [cytosol] + tryptophan [extracellular] <=> cysteine [extracellular] + tryptophan [cytosol]
   Genes: SLC7A5
   Evidence: PMID 14770309, 14770310

831. MAR05534
   cysteine [cytosol] + phenylalanine [extracellular] <=> cysteine [extracellular] + phenylalanine [cytosol]
   Genes: SLC7A5 or ABCA1
   Evidence: PMID 14770309, 14770310

832. MAR05542
   cysteine [cytosol] + tyrosine [extracellular] <=> cysteine [extracellular] + tyrosine [cytosol]
   Genes: SLC7A5
   Evidence: PMID 14770309, 14770310

833. MAR05550
   cysteine [extracellular] + leucine [cytosol] => cysteine [cytosol] + leucine [extracellular]
   Genes: SLC7A9 and SLC3A1
   Evidence: PMID 14770309, 14770310

834. MAR05551
   cysteine [cytosol] + proline [extracellular] <=> cysteine [extracellular] + proline [cytosol]
   Genes: SLC7A5
   Evidence: PMID 14770309, 14770310